Peptide metabolism in Streptococcus agalactiae CCUG 44050
Subsystem of AGORA2 Streptococcus agalactiae CCUG 44050, a genome-scale metabolic model of Streptococcus agalactiae CCUG 44050, version 2.01. It holds 18 reactions and 3 genes.

reaction | equation | compartment | EC | gene rule | PMID
Hydrolysis of L-alanyl-L-aspartate | L-alanyl-L-aspartate + H2O ⇌ L-alanine + L-aspartate | cytosol | 3.4.11.23 | (SAG0068_RS112975 or QOR44_RS04050 [WP_000631567.1]) or SAG0068_RS111905 | -
Hydrolysis of L-alanyl-L-glutamine | L-alanyl-L-glutamine + H2O ⇌ L-alanine + L-glutamine | cytosol | 3.4.11.23 | (QOR44_RS04050 [WP_000631567.1] or SAG0068_RS112975) or SAG0068_RS111905 | -
Hydrolysis of L-alanyl-L-glutamate | L-alanyl-L-glutamate + H2O ⇌ L-alanine + L-glutamate | cytosol | 3.4.11.23 | (QOR44_RS04050 [WP_000631567.1] or SAG0068_RS112975) or SAG0068_RS111905 | -
Hydrolysis of L-alanylglycine | L-alanylglycine + H2O ⇌ L-alanine + Glycine | cytosol | 3.4.11.23 | (QOR44_RS04050 [WP_000631567.1] or SAG0068_RS112975) or SAG0068_RS111905 | -
Hydrolysis of L-alanyl-L-histidine | L-alanyl-L-histidine + H2O ⇌ L-alanine + L-histidine | cytosol | 3.4.11.23 | (QOR44_RS04050 [WP_000631567.1] or SAG0068_RS112975) or SAG0068_RS111905 | -
Hydrolysis of L-alanyl-L-leucine | L-alanyl-L-leucine + H2O ⇌ L-alanine + L-leucine | cytosol | 3.4.11.23 | (SAG0068_RS112975 or QOR44_RS04050 [WP_000631567.1]) or SAG0068_RS111905 | -
Hydrolysis of L-alanyl-L-threonine | L-alanyl-L-threonine + H2O ⇌ L-alanine + L-threonine | cytosol | 3.4.11.23 | (SAG0068_RS112975 or QOR44_RS04050 [WP_000631567.1]) or SAG0068_RS111905 | -
Hydrolysis of L-methionyl-L-alanine | H2O + L-methionyl-L-alanine ⇌ L-alanine + L-methionine | cytosol | 3.4.11.23 | (SAG0068_RS112975 or QOR44_RS04050 [WP_000631567.1]) or SAG0068_RS111905 | -
Hydrolysis of Glycyl-L-methionine | Glycyl-L-methionine + H2O ⇌ Glycine + L-methionine | cytosol | 3.4.11.23 | (QOR44_RS04050 [WP_000631567.1] or SAG0068_RS112975) or SAG0068_RS111905 | -
Hydrolysis of Glycyl-L-asparagine | Glycyl-L-asparagine + H2O ⇌ L-asparagine + Glycine | cytosol | 3.4.11.23 | (SAG0068_RS112975 or QOR44_RS04050 [WP_000631567.1]) or SAG0068_RS111905 | -
Hydrolysis of Glycyl-L-aspartate | Glycyl-L-aspartate + H2O ⇌ L-aspartate + Glycine | cytosol | 3.4.11.23 | (QOR44_RS04050 [WP_000631567.1] or SAG0068_RS112975) or SAG0068_RS111905 | -
Hydrolysis of Glycyl-L-glutamine | Glycyl-L-glutamine + H2O ⇌ L-glutamine + Glycine | cytosol | 3.4.11.23 | (QOR44_RS04050 [WP_000631567.1] or SAG0068_RS112975) or SAG0068_RS111905 | -
Hydrolysis of Glycyl-L-glutamate | Glycyl-L-glutamate + H2O ⇌ L-glutamate + Glycine | cytosol | 3.4.11.23 | (SAG0068_RS112975 or QOR44_RS04050 [WP_000631567.1]) or SAG0068_RS111905 | -
Hydrolysis of Glycylleucine | Glycylleucine + H2O ⇌ Glycine + L-leucine | cytosol | 3.4.11.2 | (SAG0068_RS112975 or QOR44_RS04050 [WP_000631567.1]) or SAG0068_RS111905 | -
Hydrolysis of Glycylphenylalanine | Glycylphenylalanine + H2O ⇌ Glycine + L-phenylalanine | cytosol | 3.4.11.2 | (SAG0068_RS112975 or QOR44_RS04050 [WP_000631567.1]) or SAG0068_RS111905 | -
Hydrolysis of Prolylglycine | Glycylproline + H2O ⇌ Glycine + L-proline | cytosol | 3.4.13.18 | (SAG0068_RS112975 or QOR44_RS04050 [WP_000631567.1]) or SAG0068_RS111905 | -
Hydrolysis of Glycyl-L-tyrosine | Glycyl-L-tyrosine + H2O ⇌ Glycine + L-tyrosine | cytosol | 3.4.11.23 | (QOR44_RS04050 [WP_000631567.1] or SAG0068_RS112975) or SAG0068_RS111905 | -
Gly-Cys aminopeptidase | Gly-Cys + H2O → L-cysteine + Glycine | cytosol | - | (SAG0068_RS112975 or QOR44_RS04050 [WP_000631567.1]) or SAG0068_RS111905 | -